One subsystem of Ligilactobacillus_salivarius_MAG_02_testmultiplegenomes (TheMEMOLab/SalmonMicrobialGenomeAtlas_SMGA), a genome-scale metabolic model of Ligilactobacillus salivarius: 3 reactions and 4 genes.
The model file names no subsystems; reactions are grouped by the subsystem or pathway that their identifiers have in BiGG, VMH, KEGG or MetaCyc, so a group may be only a fragment of its pathway.

reaction | equation | compartment | EC | gene rule | PMID
ATP glycerol 3 phosphotransferase | ATP + Glycerol => H+ + ADP + Glycerol 3-phosphate | cytosol | 2.7.1.30 | Ligilactobacillus_salivarius_MAG_02__testmultiplegenomes.RAST.CDS.1086 | -
glycerol NAD plus 2 oxidoreductase | Nicotinamide adenine dinucleotide + Glycerol <=> H+ + Nicotinamide adenine dinucleotide - reduced + Dihydroxyacetone | cytosol | 1.1.1.6 | Ligilactobacillus_salivarius_MAG_02__testmultiplegenomes.RAST.CDS.1642 | -
Glycerol NAD plus oxidoreductase | Nicotinamide adenine dinucleotide + Glycerol <=> H+ + Nicotinamide adenine dinucleotide - reduced + D-Glyceraldehyde | cytosol | 1.1.1.-, 1.1.1.1, 1.1.1.21 | Ligilactobacillus_salivarius_MAG_02__testmultiplegenomes.RAST.CDS.1485 or Ligilactobacillus_salivarius_MAG_02__testmultiplegenomes.RAST.CDS.486 | -

Subsystem: Glycerolipid metabolism